Membrane Lipid Metabolism in an organism or community that the file does not name
Subsystem of E. coli iJR904 (bioasp/meneco-pp), a genome-scale metabolic model of an organism or community that the file does not name. It holds 20 reactions.
The model file names no subsystems; reactions are grouped by the subsystem or pathway that their identifiers have in BiGG, VMH, KEGG or MetaCyc, so a group may be only a fragment of its pathway.

reaction | equation | compartment | EC | gene rule | PMID
ACACT1r: Acetyl-CoA C-acetyltransferase | 2 Acetyl-CoA <-> Coenzyme A + Acetoacetyl-CoA | cytosol | 2.3.1.9 | - | -
PSD_EC: Phosphatidylserine decarboxylase (Ecoli) | H+ + 0.02 Phosphatidylserine (Ecoli) -> CO2 + 0.02 Phosphatidylethanolamine (ecoli) | cytosol | 4.1.1.65 | - | -
ACOATA: Acetyl-CoA ACP transacylase | ACP + Acetyl-CoA <-> Acetyl-ACP + Coenzyme A | cytosol | 2.3.1.-, 2.3.1.179, 2.3.1.180 | - | -
KAS14: Beta-ketoacyl-ACP synthase | Acetyl-ACP + H+ + Malonyl-[acyl-carrier protein] -> CO2 + ACP + Acetoacetyl-ACP | cytosol | 2.3.1.-, 2.3.1.179, 2.3.1.180 | - | -
MCOATA: Malonyl-CoA-ACP transacylase | ACP + Malonyl CoA C24H33N7O19P3S <-> Malonyl-[acyl-carrier protein] + Coenzyme A | cytosol | 2.3.1.-, 2.3.1.0, 2.3.1.39 | - | -
C120SN: Fatty acid biosynthesis (n-C12:0) | Acetoacetyl-ACP + 14 H+ + 4 Malonyl-[acyl-carrier protein] + 10 Nicotinamide adenine dinucleotide phosphate - reduced -> 4 CO2 + 10 Nicotinamide adenine dinucleotide phosphate + 5 H2O + Dodecanoyl-ACP (n-C12:0ACP) + 4 ACP | cytosol | - | - | -
KAS16: 3-hydroxy-myristoyl-ACP synthesis | Dodecanoyl-ACP (n-C12:0ACP) + 2 H+ + Malonyl-[acyl-carrier protein] + Nicotinamide adenine dinucleotide phosphate - reduced -> CO2 + (R)-3-Hydroxytetradecanoyl-[acyl-carrier protein] + Nicotinamide adenine dinucleotide phosphate + ACP | cytosol | - | - | -
C140SN: Fatty acid biosynthesis (n-C14:0) | Acetoacetyl-ACP + 17 H+ + 5 Malonyl-[acyl-carrier protein] + 12 Nicotinamide adenine dinucleotide phosphate - reduced -> 5 CO2 + 12 Nicotinamide adenine dinucleotide phosphate + 6 H2O + 5 ACP + Myristoyl-ACP (n-C14:0ACP) | cytosol | - | - | -
PASYN_EC: Phosphatidic acid synthase (Ecoli) | Glycerol 3-phosphate + 0.14 Cis-hexadec-9-enoyl-[acyl-carrier protein] (n-C16:1) + 0.04 Myristoyl-ACP (n-C14:0ACP) + Cis-octadec-11-enoyl-[acyl-carrier protein] (n-C18:1) + 0.72 Palmitoyl-ACP (n-C16:0ACP) + 0.1 Cis-tetradec-7-enoyl-[acyl-carrier protein] (n-C14:1) -> 0.02 Phosphatidate (E.coli) + 2 ACP | cytosol | - | - | -
DASYN_EC: CDP-Diacylglycerol synthetase (Ecoli) | CTP C9H12N3O14P3 + H+ + 0.02 Phosphatidate (E.coli) <-> 0.02 CDPdiacylglycerol (E coli) + Diphosphate | cytosol | - | - | -
CDAPPA_EC: CDP-Diacylglycerol pyrophostatase (Ecoli) | 0.02 CDPdiacylglycerol (E coli) + H2O -> 0.02 Phosphatidate (E.coli) + 2 H+ + CMP C9H12N3O8P | cytosol | - | - | -
PGSA_EC: Phosphatidylglycerol synthase (Ecoli) | 0.02 CDPdiacylglycerol (E coli) + Glycerol 3-phosphate <-> H+ + 0.02 Phosphatidylglycerophosphate (Ecoli) + CMP C9H12N3O8P | cytosol | - | - | -
PGPP_EC: Phosphatidylglycerol phosphate phosphatase (Ecoli) | H2O + 0.02 Phosphatidylglycerophosphate (Ecoli) -> Phosphate + 0.02 Phosphatidylglycerol (Ecoli) | cytosol | 3.1.3.27 | - | -
CLPNS_EC: Cardiolipin Synthase (E.coli) | 0.04 Phosphatidylglycerol (Ecoli) <-> Glycerol + 0.02 Cardiolipin (Ecoli) | cytosol | - | - | -
C141SN: Fatty acid biosynthesis (n-C14:1) | Acetoacetyl-ACP + 16 H+ + 5 Malonyl-[acyl-carrier protein] + 11 Nicotinamide adenine dinucleotide phosphate - reduced -> 5 CO2 + 11 Nicotinamide adenine dinucleotide phosphate + 6 H2O + Cis-tetradec-7-enoyl-[acyl-carrier protein] (n-C14:1) + 5 ACP | cytosol | - | - | -
C160SN: Fatty acid biosynthesis (n-C16:0) | Acetoacetyl-ACP + 20 H+ + 6 Malonyl-[acyl-carrier protein] + 14 Nicotinamide adenine dinucleotide phosphate - reduced -> 6 CO2 + 14 Nicotinamide adenine dinucleotide phosphate + 7 H2O + Palmitoyl-ACP (n-C16:0ACP) + 6 ACP | cytosol | - | - | -
C161SN: Fatty acid biosynthesis (n-C16:1) | Acetoacetyl-ACP + 19 H+ + 6 Malonyl-[acyl-carrier protein] + 13 Nicotinamide adenine dinucleotide phosphate - reduced -> 6 CO2 + 13 Nicotinamide adenine dinucleotide phosphate + 7 H2O + Cis-hexadec-9-enoyl-[acyl-carrier protein] (n-C16:1) + 6 ACP | cytosol | - | - | -
C181SN: Fatty acid biosynthesis (n-C18:1) | Acetoacetyl-ACP + 22 H+ + 7 Malonyl-[acyl-carrier protein] + 15 Nicotinamide adenine dinucleotide phosphate - reduced -> 7 CO2 + Cis-octadec-11-enoyl-[acyl-carrier protein] (n-C18:1) + 15 Nicotinamide adenine dinucleotide phosphate + 8 H2O + 7 ACP | cytosol | - | - | -
KAS15: Beta-ketoacyl-ACP synthase (2) | Acetyl-CoA + H+ + Malonyl-[acyl-carrier protein] -> CO2 + Coenzyme A + Acetoacetyl-ACP | cytosol | 2.3.1.180 | - | -
MACPD: Malonyl-ACP decarboxylase | H+ + Malonyl-[acyl-carrier protein] -> CO2 + Acetyl-ACP | cytosol | 2.3.1, 4.1.1.87 | - | -